Lysine degradation - Azoarcus sp. CIB
KEGG pathway azi00310
Organism: Azoarcus sp. CIB (Prokaryotes > Bacteria > Betaproteobacteria > Azoarcus)
Projected from a reference pathway through KEGG orthologs, so not all of it need apply to this organism.
Class: Metabolism > Amino acid metabolism

Reactions
* 5-Oxopentanoate <=> Glutarate. 5-Oxopentanoate + NAD+ + H2O <=> Glutarate + NADH + H+ (R02401, EC 1.2.1.20). Catalysed by succinate-semialdehyde dehydrogenase / glutarate-semialdehyde dehydrogenase: AzCIB_2663.
* Glutarate => Glutaryl-CoA. Glutarate + Succinyl-CoA <=> Glutaryl-CoA + Succinate (R13035, EC 2.8.3.-). Catalysed by glutaryl-CoA transferase: AzCIB_0185, AzCIB_2378, AzCIB_2917.
* Glutaryl-CoA => Crotonoyl-CoA. Glutaryl-CoA + Electron-transferring flavoprotein <=> Crotonoyl-CoA + Reduced electron-transferring flavoprotein + CO2 (R02488, EC 1.3.8.6). Catalysed by glutaryl-CoA dehydrogenase: AzCIB_0017.
* Crotonoyl-CoA => (S)-3-Hydroxybutanoyl-CoA. (S)-3-Hydroxybutanoyl-CoA <=> Crotonoyl-CoA + H2O (R03026, EC 4.2.1.17). Catalysed by enoyl-CoA hydratase: AzCIB_0640, AzCIB_1939, AzCIB_2914; 3-hydroxyacyl-CoA dehydrogenase / enoyl-CoA hydratase / 3-hydroxybutyryl-CoA epimerase: AzCIB_4204; 3-hydroxyacyl-CoA dehydrogenase / enoyl-CoA hydratase / 3-hydroxybutyryl-CoA epimerase / enoyl-CoA isomerase: AzCIB_2517.
* (S)-3-Hydroxybutanoyl-CoA <=> Acetoacetyl-CoA. (S)-3-Hydroxybutanoyl-CoA + NAD+ <=> Acetoacetyl-CoA + NADH + H+ (R01975, EC 1.1.1.35). Catalysed by 3-hydroxyacyl-CoA dehydrogenase / enoyl-CoA hydratase / 3-hydroxybutyryl-CoA epimerase: AzCIB_4204; 3-hydroxyacyl-CoA dehydrogenase / enoyl-CoA hydratase / 3-hydroxybutyryl-CoA epimerase / enoyl-CoA isomerase: AzCIB_2517.
* Acetoacetyl-CoA => Acetyl-CoA. 2 Acetyl-CoA <=> CoA + Acetoacetyl-CoA (R00238, EC 2.3.1.9). Catalysed by acetyl-CoA C-acetyltransferase: AzCIB_0429, AzCIB_2515, AzCIB_2730, AzCIB_2936, AzCIB_4205, AzCIB_4488.
* L-2-Aminoadipate 6-semialdehyde <=> L-2-Aminoadipate (R13037). Catalysed by L-aminoadipate-semialdehyde dehydrogenase: AzCIB_1566.
* [Dihydrolipoyllysine-residue succinyltransferase] S-glutaryldihydrolipoyllysine => Glutaryl-CoA. Glutaryl-CoA + Enzyme N6-(dihydrolipoyl)lysine <=> CoA + [Dihydrolipoyllysine-residue succinyltransferase] S-glutaryldihydrolipoyllysine (R02571, EC 2.3.1.61). Catalysed by 2-oxoglutarate dehydrogenase E2 component (dihydrolipoamide succinyltransferase): AzCIB_1863.
* Enzyme N6-(dihydrolipoyl)lysine => Enzyme N6-(lipoyl)lysine. Enzyme N6-(dihydrolipoyl)lysine + NAD+ <=> Enzyme N6-(lipoyl)lysine + NADH + H+ (R07618, EC 1.8.1.4). Catalysed by dihydrolipoyl dehydrogenase: AzCIB_0982, AzCIB_1862, AzCIB_2286.
* L-Lysine <=> (3S)-3,6-Diaminohexanoate (R00461, EC 5.4.3.2). Catalysed by lysine 2,3-aminomutase: AzCIB_1065.
* (3S)-3,6-Diaminohexanoate <=> (3S,5S)-3,5-Diaminohexanoate (R03275, EC 5.4.3.3). Catalysed by beta-lysine 5,6-aminomutase alpha subunit: AzCIB_1068; beta-lysine 5,6-aminomutase beta subunit: AzCIB_1069.
* (3S,5S)-3,5-Diaminohexanoate <=> (S)-5-Amino-3-oxohexanoic acid. (3S,5S)-3,5-Diaminohexanoate + H2O + NAD+ <=> (S)-5-Amino-3-oxohexanoic acid + Ammonia + NADH + H+ (R03349, EC 1.4.1.11). Catalysed by L-erythro-3,5-diaminohexanoate dehydrogenase: AzCIB_1066.
* (S)-5-Amino-3-oxohexanoic acid => Acetoacetate + L-3-Aminobutyryl-CoA. (S)-5-Amino-3-oxohexanoic acid + Acetyl-CoA <=> L-3-Aminobutyryl-CoA + Acetoacetate (R10564, EC 2.3.1.247). Catalysed by 3-keto-5-aminohexanoate cleavage enzyme: AzCIB_1071.
* L-3-Aminobutyryl-CoA => Crotonoyl-CoA. L-3-Aminobutyryl-CoA <=> Crotonoyl-CoA + Ammonia (R03030, EC 4.3.1.14). Catalysed by 3-aminobutyryl-CoA ammonia-lyase: AzCIB_1070.
* D-Lysine <=> 6-Amino-2-oxohexanoate. D-Lysine + 2-Oxo acid <=> 6-Amino-2-oxohexanoate + D-Amino acid (R02851, EC 2.6.1.21). Catalysed by D-alanine transaminase: AzCIB_0110.
* D-Lysine <=> (2R,5S)-2,5-Diaminohexanoate (R02852, EC 5.4.3.3). Catalysed by beta-lysine 5,6-aminomutase alpha subunit: AzCIB_1068; beta-lysine 5,6-aminomutase beta subunit: AzCIB_1069.
* 4-Trimethylammoniobutanal => 4-Trimethylammoniobutanoate. 4-Trimethylammoniobutanal + NAD+ + H2O <=> 4-Trimethylammoniobutanoate + NADH + H+ (R03283, EC 1.2.1.3). Catalysed by aldehyde dehydrogenase (NAD+): AzCIB_3387.

Compounds on the reference map, across all species
Acetyl-CoA; 2-Oxoglutarate; Glycine; Succinate; L-Lysine; Thiamin diphosphate; Butanoyl-CoA; Acetoacetate; 2-Oxoadipate; Acetoacetyl-CoA; L-Pipecolate; 5-Aminopentanoate; N6-(L-1,3-Dicarboxypropyl)-L-lysine; (S)-2,3,4,5-Tetrahydropyridine-2-carboxylate; Carnitine; Glutarate; Glutaryl-CoA; D-Lysine; Crotonoyl-CoA; L-2-Aminoadipate; 5-Aminopentanamide; (R)-2-Hydroxyglutarate; (3S)-3,6-Diaminohexanoate; (S)-3-Hydroxybutanoyl-CoA; 4-Trimethylammoniobutanal; 4-Trimethylammoniobutanoate; (3S,5S)-3,5-Diaminohexanoate; Procollagen 5-hydroxy-L-lysine; (3S)-3-Hydroxy-N6,N6,N6-trimethyl-L-lysine; Cadaverine; Protein lysine; N6-Acetyl-L-lysine; 5-Acetamidopentanoate; (S)-2-Hydroxyglutarate; 6-Amino-2-oxohexanoate; 5-Oxopentanoate; 5-Phosphooxy-L-lysine; (S)-5-Amino-3-oxohexanoic acid; N6,N6,N6-Trimethyl-L-lysine; D-Lysopine; L-2-Aminoadipate 6-semialdehyde; Delta1-Piperideine-2-carboxylate; 5-(D-Galactosyloxy)-L-lysine-procollagen; (2R,5S)-2,5-Diaminohexanoate; L-3-Aminobutyryl-CoA; Protein N6-methyl-L-lysine; Protein N6,N6-dimethyl-L-lysine; Protein N6,N6,N6-trimethyl-L-lysine; 6-Acetamido-2-oxohexanoate; 2-Amino-5-oxohexanoate; [Dihydrolipoyllysine-residue succinyltransferase] S-glutaryldihydrolipoyllysine; 5-Aminopentanal; Enzyme N6-(lipoyl)lysine; Enzyme N6-(dihydrolipoyl)lysine; L-Hydroxylysine; 4-Carboxy-1-hydroxybutyryl-ThPP

Related pathways
* Citrate cycle (TCA cycle); Lysine biosynthesis; Biotin metabolism
